One subsystem of Lactobacillus rhamnosus strain Lrh30 (Tjmoutinho/Lactobacillus), a genome-scale metabolic model of Lacticaseibacillus rhamnosus: 6 reactions and 2 genes.
The model file names no subsystems; reactions are grouped by the subsystem or pathway that their identifiers have in BiGG, VMH, KEGG or MetaCyc, so a group may be only a fragment of its pathway.

reaction | equation | compartment | EC | gene rule | PMID
chenodeoxycholoyltaurine amidohydrolase | H2O + Taurochenodeoxycholate ⇌ Taurine + Chenodiol | cytosol | 3.5.1.24, 3.5.1.74 | 47715_._156_._peg_._197 | -
Taurocholate amidohydrolase | H2O + Taurocholate ⇌ Taurine + Cholate | cytosol | 3.5.1.24 | 47715_._156_._peg_._197 | -
Glycocholate amidohydrolase | H2O + Glycocholate ⇌ Glycine + Cholate | cytosol | 3.5.1.24 | 47715_._156_._peg_._197 | -
Glycochenodeoxycholate amidohydrolase | H2O + Glycochenodeoxycholate ⇌ Glycine + Chenodiol | cytosol | 3.5.1.24 | 47715_._156_._peg_._197 | -
3alpha,7alpha,12alpha-trihydroxy-5beta-cholanoyl-CoA:propanoyl-CoA C-acyltransferase | Propionyl-CoA + Choloyl-CoA ⇌ CoA + 3alpha,7alpha,12alpha-Trihydroxy-5beta-24-oxocholestanoyl-CoA | cytosol | 2.3.1.176 | 47715_._156_._peg_._2519 | -
Propanoyl-CoA:acetyl-CoA C-acyltransferase | Propionyl-CoA + Chenodeoxycholoyl-CoA ⇌ CoA + 3alpha,7alpha-Dihydroxy-5beta-24-oxocholestanoyl-CoA | cytosol | 2.3.1.176 | 47715_._156_._peg_._2519 | -

Subsystem: Primary bile acid biosynthesis